# Cardiolipin Biosynthesis CL(i-14:0/i-12:0/a-17:0/a-15:0)[rac] (SMP0432149)

Organism: Mus musculus
Category: Metabolite Pathway / Metabolic

## Description
Cardiolipin (CL) is an important component of the inner mitochondrial membrane where it constitutes about 20% of the total lipid composition. It is essential for the optimal function of numerous enzymes that are involved in mitochondrial energy metabolism (Wikipedia). Cardiolipin biosynthesis occurs mainly in the mitochondria, but there also exists an alternative synthesis route for CDP-diacylglycerol that takes place in the endoplasmic reticulum. This second route may supplement this pathway. All membrane-localized enzymes are coloured dark green in the image. First, dihydroxyacetone phosphate (or glycerone phosphate) from glycolysis is used by the cytosolic enzyme glycerol-3-phosphate dehydrogenase [NAD(+)] to synthesize sn-glycerol 3-phosphate. Second, the mitochondrial outer membrane enzyme glycerol-3-phosphate acyltransferase esterifies an acyl-group to the sn-1 position of sn-glycerol 3-phosphate to form 1-acyl-sn-glycerol 3-phosphate (lysophosphatidic acid or LPA). Third, the enzyme 1-acyl-sn-glycerol-3-phosphate acyltransferase converts LPA into phosphatidic acid (PA or 1,2-diacyl-sn-glycerol 3-phosphate) by esterifying an acyl-group to the sn-2 position of the glycerol backbone. PA is then transferred to the inner mitochondrial membrane to continue cardiolipin synthesis. Fourth, magnesium-dependent phosphatidate cytidylyltransferase catalyzes the conversion of PA into CDP-diacylglycerol. Fifth, CDP-diacylglycerol--glycerol-3-phosphate 3-phosphatidyltransferase synthesizes phosphatidylglycerophosphate (PGP). Sixth, phosphatidylglycerophosphatase and protein-tyrosine phosphatase dephosphorylates PGP to form phosphatidylglycerol (PG). Last, cardiolipin synthase catalyzes the synthesis of cardiolipin by transferring a phosphatidyl group from a second CDP-diacylglycerol to PG. It requires a divalent metal cation cofactor.

## References
PMID 3027100, PMID 3755721, PMID 3015943, PMID 1721057, PMID 16682971, PMID 16141072